Cardiolipin Biosynthesis CL(i-13:0/i-24:0/i-17:0/i-15:0) (SMP0060708, PW061658)

Organism: Homo sapiens
Category: Disease

Summary
Cardiolipin (CL) is an important component of the inner mitochondrial membrane where it constitutes about 20% of the total lipid composition. It is essential for the optimal function of numerous enzymes that are involved in mitochondrial energy metabolism. (Wikipedia) Cardiolipin biosynthesis occurs mainly in the mitochondria, but there also exists an alternative synthesis route for CDP-diacylglycerol that takes place in the endoplasmic reticulum. This second route may supplement this pathway. All membrane-localized enzymes are coloured dark green in the image. First, dihydroxyacetone phosphate (or glycerone phosphate) from glycolysis is used by the cytosolic enzyme glycerol-3-phosphate dehydrogenase [NAD(+)] to synthesize sn-glycerol 3-phosphate. Second, the mitochondrial outer membrane enzyme glycerol-3-phosphate acyltransferase esterifies an acyl-group to the sn-1 position of sn-glycerol 3-phosphate to form 1-acyl-sn-glycerol 3-phosphate (lysophosphatidic acid or LPA). Third, the enzyme 1-acyl-sn-glycerol-3-phosphate acyltransferase converts LPA into phosphatidic acid (PA or 1,2-diacyl-sn-glycerol 3-phosphate) by esterifying an acyl-group to the sn-2 position of the glycerol backbone. PA is then transferred to the inner mitochondrial membrane to continue cardiolipin synthesis. Fourth, magnesium-dependent phosphatidate cytidylyltransferase catalyzes the conversion of PA into CDP-diacylglycerol. Fifth, CDP-diacylglycerol--glycerol-3-phosphate 3-phosphatidyltransferase synthesizes phosphatidylglycerophosphate (PGP). Sixth, phosphatidylglycerophosphatase and protein-tyrosine phosphatase dephosphorylates PGP to form phosphatidylglycerol (PG). Last, cardiolipin synthase catalyzes the synthesis of cardiolipin by transferring a phosphatidyl group from a second CDP-diacylglycerol to PG. It requires a divalent metal cation cofactor. Newly synthesized cardiolipins undergo remodeling, a process carried out by the enzyme tafazzin. A mutated tafazzin gene disrupts this post-synthetic remodeling and causes Barth syndrome (BTHS), an X-linked human disease (PMID: 16973164). BTHS patients seem to lack acyl specificity and consequently, many potential cardiolipin species can exist (PMID: 16226238).

Reactions
1. NADH + Dihydroxyacetone phosphate + Hydrogen Ion => NAD + Glycerol 3-phosphate; catalysed by Glycerol-3-phosphate dehydrogenase [NAD(+)], cytoplasmic (GPD1)
2. Isotridecanoyl-CoA + Glycerol 3-phosphate => Coenzyme A + LPA(i-13:0/0:0); catalysed by Glycerol-3-phosphate acyltransferase 1, mitochondrial (GPAM)
3. Isotetracosanoyl-CoA + LPA(i-13:0/0:0) => Coenzyme A + PA(i-13:0/i-24:0); catalysed by 1-acyl-sn-glycerol-3-phosphate acyltransferase epsilon (AGPAT5)
4. Cytidine triphosphate + PA(i-13:0/i-24:0) => CDP-DG(i-13:0/i-24:0) + Pyrophosphate; catalysed by Phosphatidate cytidylyltransferase 2 (CDS2); EC 2.7.7.41
5. CDP-DG(i-13:0/i-24:0) + Glycerol 3-phosphate => Cytidine monophosphate + PGP(i-13:0/i-24:0); catalysed by CDP-diacylglycerol--glycerol-3-phosphate 3-phosphatidyltransferase, mitochondrial (PGS1); EC 2.7.8.5
6. Water + PGP(i-13:0/i-24:0) => PG(i-13:0/i-24:0) + Phosphate; catalysed by Phosphatidylglycerophosphatase and protein-tyrosine phosphatase 1 (PTPMT1)
7. CDP-DG(i-17:0/i-15:0) + PG(i-13:0/i-24:0) => Cytidine monophosphate + CL(i-13:0/i-24:0/i-17:0/i-15:0); catalysed by Cardiolipin synthase (CRLS1)

Linked pathways
Glycolysis via Dihydroxyacetone phosphate

Proteins
Phosphatidate cytidylyltransferase 2 (CDS2, O95674); Cardiolipin synthase (CRLS1, Q9UJA2); CDP-diacylglycerol--glycerol-3-phosphate 3-phosphatidyltransferase, mitochondrial (PGS1, Q32NB8); Glycerol-3-phosphate acyltransferase 1, mitochondrial (GPAM, Q9HCL2); Glycerol-3-phosphate dehydrogenase [NAD(+)], cytoplasmic (GPD1, P21695); Phosphatidylglycerophosphatase and protein-tyrosine phosphatase 1 (PTPMT1, Q8WUK0); 1-acyl-sn-glycerol-3-phosphate acyltransferase epsilon (AGPAT5, Q9NUQ2)

Metabolites
CDP-DG(i-13:0/i-24:0); CDP-DG(i-17:0/i-15:0); CL(i-13:0/i-24:0/i-17:0/i-15:0); Coenzyme A; Cytidine monophosphate; Cytidine triphosphate; Dihydroxyacetone phosphate; Glycerol 3-phosphate; Hydrogen Ion; Isotetracosanoyl-CoA; Isotridecanoyl-CoA; LPA(i-13:0/0:0); NAD; NADH; PA(i-13:0/i-24:0); PG(i-13:0/i-24:0); PGP(i-13:0/i-24:0); Phosphate; Pyrophosphate; Water

References
PMID 16678169, PMID 21173190, PMID 22409430, PMID 18238778, PMID 16460752, PMID 24549054, PMID 7772607, PMID 14702039, PMID 17974005